Cardiolipin Biosynthesis CL(15:0/18:2(9Z,11Z)/23:0/a-25:0) (SMP0662484)

Organism: Rattus norvegicus
Category: Metabolite Pathway / Metabolic
Propagated by homology from SMP0221968

Description
Cardiolipin (CL) is an important component of the inner mitochondrial membrane where it constitutes about 20% of the total lipid composition. It is essential for the optimal function of numerous enzymes that are involved in mitochondrial energy metabolism (Wikipedia). Cardiolipin biosynthesis occurs mainly in the mitochondria, but there also exists an alternative synthesis route for CDP-diacylglycerol that takes place in the endoplasmic reticulum. This second route may supplement this pathway. All membrane-localized enzymes are coloured dark green in the image. First, dihydroxyacetone phosphate (or glycerone phosphate) from glycolysis is used by the cytosolic enzyme glycerol-3-phosphate dehydrogenase [NAD(+)] to synthesize sn-glycerol 3-phosphate. Second, the mitochondrial outer membrane enzyme glycerol-3-phosphate acyltransferase esterifies an acyl-group to the sn-1 position of sn-glycerol 3-phosphate to form 1-acyl-sn-glycerol 3-phosphate (lysophosphatidic acid or LPA). Third, the enzyme 1-acyl-sn-glycerol-3-phosphate acyltransferase converts LPA into phosphatidic acid (PA or 1,2-diacyl-sn-glycerol 3-phosphate) by esterifying an acyl-group to the sn-2 position of the glycerol backbone. PA is then transferred to the inner mitochondrial membrane to continue cardiolipin synthesis. Fourth, magnesium-dependent phosphatidate cytidylyltransferase catalyzes the conversion of PA into CDP-diacylglycerol. Fifth, CDP-diacylglycerol--glycerol-3-phosphate 3-phosphatidyltransferase synthesizes phosphatidylglycerophosphate (PGP). Sixth, phosphatidylglycerophosphatase and protein-tyrosine phosphatase dephosphorylates PGP to form phosphatidylglycerol (PG). Last, cardiolipin synthase catalyzes the synthesis of cardiolipin by transferring a phosphatidyl group from a second CDP-diacylglycerol to PG. It requires a divalent metal cation cofactor.

References
PMID 15057822, PMID 22673903, PMID 15489334, PMID 15632090